Valine, leucine and isoleucine biosynthesis in Faecalibacterium prausnitzii
Subsystem of Faecalibacterium_prausnitzii_A2-165_SEED_model (Waschina/gapseqEval), a genome-scale metabolic model of Faecalibacterium prausnitzii. It holds 9 reactions and 6 genes.
The model file names no subsystems; reactions are grouped by the subsystem or pathway that their identifiers have in BiGG, VMH, KEGG or MetaCyc, so a group may be only a fragment of its pathway.

reaction | equation | compartment | EC | gene rule | PMID
acetyl CoA 3 methyl 2 oxobutanoate C acetyltransferase thioester hydrolysing carboxymethyl forming | H2O + Acetyl-CoA + 3-Methyl-2-oxobutanoate -> CoA + H+ + 2-Isopropylmalate | cytosol_0 | 2.3.3.13, 4.1.3.12 | fig|411483.3.peg.724 | -
2-Isopropylmalate hydro-lyase | 2-Isopropylmalate <-> H2O + 2-Isopropylmaleate | cytosol_0 | 4.2.1.33 | fig|411483.3.peg.721 or fig|411483.3.peg.722 or (fig|411483.3.peg.721 and fig|411483.3.peg.722) | -
3-Isopropylmalate hydro-lyase | 3-Isopropylmalate <-> H2O + 2-Isopropylmaleate | cytosol_0 | 4.2.1.33 | fig|411483.3.peg.721 or fig|411483.3.peg.722 or (fig|411483.3.peg.722 and fig|411483.3.peg.721) | -
3-Isopropylmalate:NAD+ oxidoreductase | NAD + 3-Isopropylmalate <-> NADH + H+ + 2-isopropyl-3-oxosuccinate | cytosol_0 | 1.1.1.85 | fig|411483.3.peg.720 or fig|411483.3.peg.720 | -
2-Oxo-4-methyl-3-carboxypentanoate decarboxylation | H+ + 2-isopropyl-3-oxosuccinate -> CO2 + 4MOP | cytosol_0 | - | fig|411483.3.peg.720 | -
2 3 Dihydroxy 3 methylpentanoate hydro lyase | 2,3-Dihydroxy-3-methylvalerate -> H2O + 3MOP | cytosol_0 | 4.2.1.9 | fig|411483.3.peg.323 | -
2R 3S 3 methylmalate NAD plus oxidoreductase | NADH + CO2 + 2-Oxobutyrate <-> NAD + D-erythro-3-Methylmalate | cytosol_0 | 1.1.1.85 | fig|411483.3.peg.720 | -
rxn02751 | H2O + Citraconate <-> D-erythro-3-Methylmalate | cytosol_0 | - | fig|411483.3.peg.1200 | -
2 Methylmalate hydro lyase | D-Citramalate <-> H2O + Citraconate | cytosol_0 | 4.2.1.35 | fig|411483.3.peg.1200 | -

Genes: fig|411483.3.peg.724, fig|411483.3.peg.1200, fig|411483.3.peg.721, fig|411483.3.peg.722, fig|411483.3.peg.720, fig|411483.3.peg.323